Organism: Saccharomyces cerevisiae S288C
Source: YMDB

Reactions of these enzymes among the pathway's metabolites:
1. PA(12:0/12:0) + Hydrogen Ion + Cytidine triphosphate => Pyrophosphate + CDP-DG(12:0/12:0); enzyme: Phosphatidate cytidylyltransferase (CDS1), Phosphatidate cytidylyltransferase, mitochondrial (TAM41)
2. CDP-DG(12:0/12:0) + Glycerol 3-phosphate => PGP(12:0/12:0) + Hydrogen Ion + Cytidine monophosphate; enzyme: CDP-diacylglycerol--glycerol-3-phosphate 3-phosphatidyltransferase (PGS1)
3. PGP(12:0/12:0) + Water => Phosphate + PG(12:0/12:0); enzyme: Phosphatidylglycerophosphatase GEP4, mitochondrial (GEP4)
4. PG(12:0/12:0) + CDP-DG(14:1(11Z)/28:1(11Z)) => Cytidine monophosphate + Hydrogen Ion + CL(12:0/12:0/14:1(11Z)/28:1(11Z)); enzyme: Cardiolipin synthase (CRD1)
5. CL(12:0/12:0/14:1(11Z)/28:1(11Z)) => 1-MLCL(0:0/16:0/16:0/16:0); enzyme: Cld1p (N1P9W4)
6. 2-MLCL(16:0/16:0/16:0/0:0) => CL(12:0/12:0/14:1(11Z)/28:1(11Z)); enzyme: Taz1p (N1NWI7)

Proteins:
Probable 1-acyl-sn-glycerol-3-phosphate acyltransferase (SLC1, YDL052C, P33333); Glycerol-3-phosphate O-acyltransferase 1 (GPT1, YBL011W, P32784); Glycerol-3-phosphate O-acyltransferase 2 (GPT2, YKR067W, P36148); Lysophospholipid acyltransferase (ALE1, YOR175C, Q08548); CDP-diacylglycerol--glycerol-3-phosphate 3-phosphatidyltransferase (PGS1, YCL004W, P25578); Phosphatidate cytidylyltransferase (CDS1, YBR029C, P38221); Cardiolipin synthase (CRD1, YDL142C, Q07560); Lipase 5 (TGL5, YOR081C, Q12043); Lipase 4 (TGL4, YKR089C, P36165); Phosphatidylglycerophosphatase GEP4, mitochondrial (GEP4, YHR100C, P38812); Taz1p (N1NWI7); Cld1p (N1P9W4); Mitochondrial distribution and morphology protein 35 (MDM35, YKL053C-A, O60200); Mitochondrial distribution and morphology protein 10 (MDM10, YAL010C, P18409); Maintenance of mitochondrial morphology protein 1 (MMM1, YLL006W, P41800); Mitochondrial distribution and morphology protein 34 (MDM34, YGL219C, P53083); Phosphatidate cytidylyltransferase, mitochondrial (TAM41, YGR046W, P53230); Protein UPS1, mitochondrial (UPS1, YLR193C, Q05776); Lysophosphatidic acid:oleoyl-CoA acyltransferase 1 (LOA1, YPR139C, Q06508); Mitochondrial distribution and morphology protein 12 (MDM12, YOL009C, Q92328)

Metabolites:
Coenzyme A; Glycerol 3-phosphate; Pyrophosphate; LPA(16:0/0:0); Cytidine triphosphate; Palmityl-CoA; Dihydroxyacetone phosphate; Cytidine monophosphate; NADPH; NADP; hexadec-2-enoyl-CoA; palmitoyl-CoA; hydron; water; phosphate; PA(16:0/16:1(9Z)); CL(12:0/12:0/14:1(11Z)/28:1(11Z)); 1-MLCL(0:0/16:0/16:0/16:0); 2-MLCL(16:0/16:0/16:0/0:0); CDP-DG(12:0/12:0); CDP-DG(14:1(11Z)/28:1(11Z)); PA(12:0/12:0); PG(12:0/12:0); Glycerone phosphate; PGP(12:0/12:0)

Pathway: Cardiolipin Biosynthesis CL(12:0/12:0/14:1(11Z)/28:1(11Z)) (PW005910)